# Probable phospholipid-transporting ATPase IC (gene ATP8B1, UniProt O43520, HMDBP01192, locus 18q21-q22|18q21.31); also called ATPase class I type 8B member 1, Familial intrahepatic cholestasis type 1 (part 8 of 22)

Organism: Homo sapiens

## Associated metabolites
PC(20:4(6E,8Z,11Z,14Z)+=O(5)/P-18:0); PC(20:4(6E,8Z,11Z,14Z)+=O(5)/P-18:1(11Z)); PC(20:4(6E,8Z,11Z,14Z)+=O(5)/P-18:1(9Z)); PC(20:4(6E,8Z,11Z,14Z)-OH(5S)/14:0); PC(20:4(6E,8Z,11Z,14Z)-OH(5S)/14:1(9Z)); PC(20:4(6E,8Z,11Z,14Z)-OH(5S)/15:0); PC(20:4(6E,8Z,11Z,14Z)-OH(5S)/16:0); PC(20:4(6E,8Z,11Z,14Z)-OH(5S)/16:1(9Z)); PC(20:4(6E,8Z,11Z,14Z)-OH(5S)/17:0); PC(20:4(6E,8Z,11Z,14Z)-OH(5S)/18:0); PC(20:4(6E,8Z,11Z,14Z)-OH(5S)/18:1(11Z)); PC(20:4(6E,8Z,11Z,14Z)-OH(5S)/18:1(9Z)); PC(20:4(6E,8Z,11Z,14Z)-OH(5S)/18:2(9Z,12Z)); PC(20:4(6E,8Z,11Z,14Z)-OH(5S)/18:3(6Z,9Z,12Z)); PC(20:4(6E,8Z,11Z,14Z)-OH(5S)/18:3(9Z,12Z,15Z)); PC(20:4(6E,8Z,11Z,14Z)-OH(5S)/18:4(6Z,9Z,12Z,15Z)); PC(20:4(6E,8Z,11Z,14Z)-OH(5S)/20:0); PC(20:4(6E,8Z,11Z,14Z)-OH(5S)/20:1(11Z)); PC(20:4(6E,8Z,11Z,14Z)-OH(5S)/20:2(11Z,14Z)); PC(20:4(6E,8Z,11Z,14Z)-OH(5S)/20:3(5Z,8Z,11Z)); PC(20:4(6E,8Z,11Z,14Z)-OH(5S)/20:3(8Z,11Z,14Z)); PC(20:4(6E,8Z,11Z,14Z)-OH(5S)/20:4(5Z,8Z,11Z,14Z)); PC(20:4(6E,8Z,11Z,14Z)-OH(5S)/20:4(8Z,11Z,14Z,17Z)); PC(20:4(6E,8Z,11Z,14Z)-OH(5S)/20:5(5Z,8Z,11Z,14Z,17Z)); PC(20:4(6E,8Z,11Z,14Z)-OH(5S)/22:0); PC(20:4(6E,8Z,11Z,14Z)-OH(5S)/22:1(13Z)); PC(20:4(6E,8Z,11Z,14Z)-OH(5S)/22:2(13Z,16Z)); PC(20:4(6E,8Z,11Z,14Z)-OH(5S)/22:3(10Z,13Z,16Z)); PC(20:4(6E,8Z,11Z,14Z)-OH(5S)/22:4(7Z,10Z,13Z,16Z)); PC(20:4(6E,8Z,11Z,14Z)-OH(5S)/22:5(4Z,7Z,10Z,13Z,16Z)); PC(20:4(6E,8Z,11Z,14Z)-OH(5S)/22:5(7Z,10Z,13Z,16Z,19Z)); PC(20:4(6E,8Z,11Z,14Z)-OH(5S)/22:6(4Z,7Z,10Z,13Z,16Z,19Z)); PC(20:4(6E,8Z,11Z,14Z)-OH(5S)/24:0); PC(20:4(6E,8Z,11Z,14Z)-OH(5S)/24:1(15Z)); PC(20:4(6E,8Z,11Z,14Z)-OH(5S)/2:0); PC(20:4(6E,8Z,11Z,14Z)-OH(5S)/DiMe(11,3)); PC(20:4(6E,8Z,11Z,14Z)-OH(5S)/DiMe(11,5)); PC(20:4(6E,8Z,11Z,14Z)-OH(5S)/DiMe(13,5)); PC(20:4(6E,8Z,11Z,14Z)-OH(5S)/DiMe(9,3)); PC(20:4(6E,8Z,11Z,14Z)-OH(5S)/DiMe(9,5)); PC(20:4(6E,8Z,11Z,14Z)-OH(5S)/P-16:0); PC(20:4(6E,8Z,11Z,14Z)-OH(5S)/P-18:0); PC(20:4(6E,8Z,11Z,14Z)-OH(5S)/P-18:1(11Z)); PC(20:4(6E,8Z,11Z,14Z)-OH(5S)/P-18:1(9Z)); PC(20:4(6Z,8E,10E,14Z)-2OH(5S,12R)/14:0); PC(20:4(6Z,8E,10E,14Z)-2OH(5S,12R)/14:1(9Z)); PC(20:4(6Z,8E,10E,14Z)-2OH(5S,12R)/15:0); PC(20:4(6Z,8E,10E,14Z)-2OH(5S,12R)/16:0); PC(20:4(6Z,8E,10E,14Z)-2OH(5S,12R)/16:1(9Z)); PC(20:4(6Z,8E,10E,14Z)-2OH(5S,12R)/17:0); PC(20:4(6Z,8E,10E,14Z)-2OH(5S,12R)/18:0); PC(20:4(6Z,8E,10E,14Z)-2OH(5S,12R)/18:1(11Z)); PC(20:4(6Z,8E,10E,14Z)-2OH(5S,12R)/18:1(9Z)); PC(20:4(6Z,8E,10E,14Z)-2OH(5S,12R)/18:2(9Z,12Z)); PC(20:4(6Z,8E,10E,14Z)-2OH(5S,12R)/18:3(6Z,9Z,12Z)); PC(20:4(6Z,8E,10E,14Z)-2OH(5S,12R)/18:3(9Z,12Z,15Z)); PC(20:4(6Z,8E,10E,14Z)-2OH(5S,12R)/18:4(6Z,9Z,12Z,15Z)); PC(20:4(6Z,8E,10E,14Z)-2OH(5S,12R)/20:0); PC(20:4(6Z,8E,10E,14Z)-2OH(5S,12R)/20:1(11Z)); PC(20:4(6Z,8E,10E,14Z)-2OH(5S,12R)/20:2(11Z,14Z)); PC(20:4(6Z,8E,10E,14Z)-2OH(5S,12R)/20:3(5Z,8Z,11Z)); PC(20:4(6Z,8E,10E,14Z)-2OH(5S,12R)/20:3(8Z,11Z,14Z)); PC(20:4(6Z,8E,10E,14Z)-2OH(5S,12R)/20:4(5Z,8Z,11Z,14Z)); PC(20:4(6Z,8E,10E,14Z)-2OH(5S,12R)/20:4(8Z,11Z,14Z,17Z)); PC(20:4(6Z,8E,10E,14Z)-2OH(5S,12R)/20:5(5Z,8Z,11Z,14Z,17Z)); PC(20:4(6Z,8E,10E,14Z)-2OH(5S,12R)/22:0); PC(20:4(6Z,8E,10E,14Z)-2OH(5S,12R)/22:1(13Z)); PC(20:4(6Z,8E,10E,14Z)-2OH(5S,12R)/22:2(13Z,16Z)); PC(20:4(6Z,8E,10E,14Z)-2OH(5S,12R)/22:3(10Z,13Z,16Z)); PC(20:4(6Z,8E,10E,14Z)-2OH(5S,12R)/22:4(7Z,10Z,13Z,16Z)); PC(20:4(6Z,8E,10E,14Z)-2OH(5S,12R)/22:5(4Z,7Z,10Z,13Z,16Z)); PC(20:4(6Z,8E,10E,14Z)-2OH(5S,12R)/22:5(7Z,10Z,13Z,16Z,19Z)); PC(20:4(6Z,8E,10E,14Z)-2OH(5S,12R)/22:6(4Z,7Z,10Z,13Z,16Z,19Z)); PC(20:4(6Z,8E,10E,14Z)-2OH(5S,12R)/24:0); PC(20:4(6Z,8E,10E,14Z)-2OH(5S,12R)/24:1(15Z)); PC(20:4(6Z,8E,10E,14Z)-2OH(5S,12R)/2:0); PC(20:4(6Z,8E,10E,14Z)-2OH(5S,12R)/DiMe(11,3)); PC(20:4(6Z,8E,10E,14Z)-2OH(5S,12R)/DiMe(11,5)); PC(20:4(6Z,8E,10E,14Z)-2OH(5S,12R)/DiMe(13,5)); PC(20:4(6Z,8E,10E,14Z)-2OH(5S,12R)/DiMe(9,3)); PC(20:4(6Z,8E,10E,14Z)-2OH(5S,12R)/DiMe(9,5)); PC(20:4(6Z,8E,10E,14Z)-2OH(5S,12R)/P-16:0); PC(20:4(6Z,8E,10E,14Z)-2OH(5S,12R)/P-18:0); PC(20:4(6Z,8E,10E,14Z)-2OH(5S,12R)/P-18:1(11Z)); PC(20:4(6Z,8E,10E,14Z)-2OH(5S,12R)/P-18:1(9Z)); PC(20:4(7E,9E,11Z,13E)-3OH(5S,6R,15S)/14:0); PC(20:4(7E,9E,11Z,13E)-3OH(5S,6R,15S)/14:1(9Z)); PC(20:4(7E,9E,11Z,13E)-3OH(5S,6R,15S)/15:0); PC(20:4(7E,9E,11Z,13E)-3OH(5S,6R,15S)/16:0); PC(20:4(7E,9E,11Z,13E)-3OH(5S,6R,15S)/16:1(9Z)); PC(20:4(7E,9E,11Z,13E)-3OH(5S,6R,15S)/17:0); PC(20:4(7E,9E,11Z,13E)-3OH(5S,6R,15S)/18:0); PC(20:4(7E,9E,11Z,13E)-3OH(5S,6R,15S)/18:1(11Z)); PC(20:4(7E,9E,11Z,13E)-3OH(5S,6R,15S)/18:1(9Z)); PC(20:4(7E,9E,11Z,13E)-3OH(5S,6R,15S)/18:2(9Z,12Z)); PC(20:4(7E,9E,11Z,13E)-3OH(5S,6R,15S)/18:3(6Z,9Z,12Z)); PC(20:4(7E,9E,11Z,13E)-3OH(5S,6R,15S)/18:3(9Z,12Z,15Z)); PC(20:4(7E,9E,11Z,13E)-3OH(5S,6R,15S)/18:4(6Z,9Z,12Z,15Z)); PC(20:4(7E,9E,11Z,13E)-3OH(5S,6R,15S)/20:0); PC(20:4(7E,9E,11Z,13E)-3OH(5S,6R,15S)/20:1(11Z)); PC(20:4(7E,9E,11Z,13E)-3OH(5S,6R,15S)/20:2(11Z,14Z)); PC(20:4(7E,9E,11Z,13E)-3OH(5S,6R,15S)/20:3(5Z,8Z,11Z)); PC(20:4(7E,9E,11Z,13E)-3OH(5S,6R,15S)/20:3(8Z,11Z,14Z)); PC(20:4(7E,9E,11Z,13E)-3OH(5S,6R,15S)/20:4(5Z,8Z,11Z,14Z)); PC(20:4(7E,9E,11Z,13E)-3OH(5S,6R,15S)/20:4(8Z,11Z,14Z,17Z)); PC(20:4(7E,9E,11Z,13E)-3OH(5S,6R,15S)/20:5(5Z,8Z,11Z,14Z,17Z)); PC(20:4(7E,9E,11Z,13E)-3OH(5S,6R,15S)/22:0); PC(20:4(7E,9E,11Z,13E)-3OH(5S,6R,15S)/22:1(13Z)); PC(20:4(7E,9E,11Z,13E)-3OH(5S,6R,15S)/22:2(13Z,16Z)); PC(20:4(7E,9E,11Z,13E)-3OH(5S,6R,15S)/22:3(10Z,13Z,16Z)); PC(20:4(7E,9E,11Z,13E)-3OH(5S,6R,15S)/22:4(7Z,10Z,13Z,16Z)); PC(20:4(7E,9E,11Z,13E)-3OH(5S,6R,15S)/22:5(4Z,7Z,10Z,13Z,16Z)); PC(20:4(7E,9E,11Z,13E)-3OH(5S,6R,15S)/22:5(7Z,10Z,13Z,16Z,19Z)); PC(20:4(7E,9E,11Z,13E)-3OH(5S,6R,15S)/22:6(4Z,7Z,10Z,13Z,16Z,19Z)); PC(20:4(7E,9E,11Z,13E)-3OH(5S,6R,15S)/24:0); PC(20:4(7E,9E,11Z,13E)-3OH(5S,6R,15S)/24:1(15Z)); PC(20:4(7E,9E,11Z,13E)-3OH(5S,6R,15S)/2:0); PC(20:4(7E,9E,11Z,13E)-3OH(5S,6R,15S)/DiMe(11,3)); PC(20:4(7E,9E,11Z,13E)-3OH(5S,6R,15S)/DiMe(11,5)); PC(20:4(7E,9E,11Z,13E)-3OH(5S,6R,15S)/DiMe(13,5)); PC(20:4(7E,9E,11Z,13E)-3OH(5S,6R,15S)/DiMe(9,3)); PC(20:4(7E,9E,11Z,13E)-3OH(5S,6R,15S)/DiMe(9,5)); PC(20:4(7E,9E,11Z,13E)-3OH(5S,6R,15S)/P-16:0); PC(20:4(7E,9E,11Z,13E)-3OH(5S,6R,15S)/P-18:0); PC(20:4(7E,9E,11Z,13E)-3OH(5S,6R,15S)/P-18:1(11Z)); PC(20:4(7E,9E,11Z,13E)-3OH(5S,6R,15S)/P-18:1(9Z)); PC(20:4(8Z,11Z,14Z,17Z)-2OH(5S,6R)/14:0); PC(20:4(8Z,11Z,14Z,17Z)-2OH(5S,6R)/14:1(9Z)); PC(20:4(8Z,11Z,14Z,17Z)-2OH(5S,6R)/15:0); PC(20:4(8Z,11Z,14Z,17Z)-2OH(5S,6R)/16:0); PC(20:4(8Z,11Z,14Z,17Z)-2OH(5S,6R)/16:1(9Z)); PC(20:4(8Z,11Z,14Z,17Z)-2OH(5S,6R)/17:0); PC(20:4(8Z,11Z,14Z,17Z)-2OH(5S,6R)/18:0); PC(20:4(8Z,11Z,14Z,17Z)-2OH(5S,6R)/18:1(11Z)); PC(20:4(8Z,11Z,14Z,17Z)-2OH(5S,6R)/18:1(9Z)); PC(20:4(8Z,11Z,14Z,17Z)-2OH(5S,6R)/18:2(9Z,12Z)); PC(20:4(8Z,11Z,14Z,17Z)-2OH(5S,6R)/18:3(6Z,9Z,12Z)); PC(20:4(8Z,11Z,14Z,17Z)-2OH(5S,6R)/18:3(9Z,12Z,15Z)); PC(20:4(8Z,11Z,14Z,17Z)-2OH(5S,6R)/18:4(6Z,9Z,12Z,15Z)); PC(20:4(8Z,11Z,14Z,17Z)-2OH(5S,6R)/20:0); PC(20:4(8Z,11Z,14Z,17Z)-2OH(5S,6R)/20:1(11Z)); PC(20:4(8Z,11Z,14Z,17Z)-2OH(5S,6R)/20:2(11Z,14Z)); PC(20:4(8Z,11Z,14Z,17Z)-2OH(5S,6R)/20:3(5Z,8Z,11Z)); PC(20:4(8Z,11Z,14Z,17Z)-2OH(5S,6R)/20:3(8Z,11Z,14Z)); PC(20:4(8Z,11Z,14Z,17Z)-2OH(5S,6R)/20:4(5Z,8Z,11Z,14Z)); PC(20:4(8Z,11Z,14Z,17Z)-2OH(5S,6R)/20:4(8Z,11Z,14Z,17Z)); PC(20:4(8Z,11Z,14Z,17Z)-2OH(5S,6R)/20:5(5Z,8Z,11Z,14Z,17Z)); PC(20:4(8Z,11Z,14Z,17Z)-2OH(5S,6R)/22:0); PC(20:4(8Z,11Z,14Z,17Z)-2OH(5S,6R)/22:1(13Z)); PC(20:4(8Z,11Z,14Z,17Z)-2OH(5S,6R)/22:2(13Z,16Z)); PC(20:4(8Z,11Z,14Z,17Z)-2OH(5S,6R)/22:3(10Z,13Z,16Z)); PC(20:4(8Z,11Z,14Z,17Z)-2OH(5S,6R)/22:4(7Z,10Z,13Z,16Z)); PC(20:4(8Z,11Z,14Z,17Z)-2OH(5S,6R)/22:5(4Z,7Z,10Z,13Z,16Z)); PC(20:4(8Z,11Z,14Z,17Z)-2OH(5S,6R)/22:5(7Z,10Z,13Z,16Z,19Z)); PC(20:4(8Z,11Z,14Z,17Z)-2OH(5S,6R)/22:6(4Z,7Z,10Z,13Z,16Z,19Z)); PC(20:4(8Z,11Z,14Z,17Z)-2OH(5S,6R)/24:0); PC(20:4(8Z,11Z,14Z,17Z)-2OH(5S,6R)/24:1(15Z)); PC(20:4(8Z,11Z,14Z,17Z)-2OH(5S,6R)/2:0); PC(20:4(8Z,11Z,14Z,17Z)-2OH(5S,6R)/DiMe(11,3)); PC(20:4(8Z,11Z,14Z,17Z)-2OH(5S,6R)/DiMe(11,5)); PC(20:4(8Z,11Z,14Z,17Z)-2OH(5S,6R)/DiMe(13,5)); PC(20:4(8Z,11Z,14Z,17Z)-2OH(5S,6R)/DiMe(9,3)); PC(20:4(8Z,11Z,14Z,17Z)-2OH(5S,6R)/DiMe(9,5)); PC(20:4(8Z,11Z,14Z,17Z)-2OH(5S,6R)/P-16:0); PC(20:4(8Z,11Z,14Z,17Z)-2OH(5S,6R)/P-18:0); PC(20:4(8Z,11Z,14Z,17Z)-2OH(5S,6R)/P-18:1(11Z)); PC(20:4(8Z,11Z,14Z,17Z)-2OH(5S,6R)/P-18:1(9Z)); PC(20:4(8Z,11Z,14Z,17Z)/18:1(12Z)-2OH(9,10)); PC(20:4(8Z,11Z,14Z,17Z)/18:1(12Z)-O(9S,10R)); PC(20:4(8Z,11Z,14Z,17Z)/18:1(9Z)-O(12,13)); PC(20:4(8Z,11Z,14Z,17Z)/18:2(10E,12Z)+=O(9)); PC(20:4(8Z,11Z,14Z,17Z)/18:2(9Z,11E)+=O(13)); PC(20:4(8Z,11Z,14Z,17Z)/18:3(10,12,15)-OH(9)); PC(20:4(8Z,11Z,14Z,17Z)/18:3(9,11,15)-OH(13)); PC(20:4(8Z,11Z,14Z,17Z)/20:3(5Z,11Z,14Z)-O(8,9)); PC(20:4(8Z,11Z,14Z,17Z)/20:3(5Z,8Z,11Z)-O(14R,15S)); PC(20:4(8Z,11Z,14Z,17Z)/20:3(5Z,8Z,14Z)-O(11S,12R)); PC(20:4(8Z,11Z,14Z,17Z)/20:3(6,8,11)-OH(5)); PC(20:4(8Z,11Z,14Z,17Z)/20:3(8Z,11Z,14Z)-2OH(5,6)); PC(20:4(8Z,11Z,14Z,17Z)/20:3(8Z,11Z,14Z)-O(5,6)); PC(20:4(8Z,11Z,14Z,17Z)/20:4(5E,8Z,12Z,14Z)-OH(11R)); PC(20:4(8Z,11Z,14Z,17Z)/20:4(5Z,7E,11Z,14Z)-OH(9)); PC(20:4(8Z,11Z,14Z,17Z)/20:4(5Z,8Z,10E,14Z)-OH(12S)); PC(20:4(8Z,11Z,14Z,17Z)/20:4(5Z,8Z,11Z,13E)+=O(15)); PC(20:4(8Z,11Z,14Z,17Z)/20:4(5Z,8Z,11Z,13E)-OH(15S)); PC(20:4(8Z,11Z,14Z,17Z)/20:4(5Z,8Z,11Z,14Z)-OH(16R)); PC(20:4(8Z,11Z,14Z,17Z)/20:4(5Z,8Z,11Z,14Z)-OH(17)); PC(20:4(8Z,11Z,14Z,17Z)/20:4(5Z,8Z,11Z,14Z)-OH(18R)); PC(20:4(8Z,11Z,14Z,17Z)/20:4(5Z,8Z,11Z,14Z)-OH(19S)); PC(20:4(8Z,11Z,14Z,17Z)/20:4(5Z,8Z,11Z,14Z)-OH(20)); PC(20:4(8Z,11Z,14Z,17Z)/20:4(6E,8Z,11Z,13E)-2OH(5S,15S)); PC(20:4(8Z,11Z,14Z,17Z)/20:4(6E,8Z,11Z,14Z)+=O(5)); PC(20:4(8Z,11Z,14Z,17Z)/20:4(6E,8Z,11Z,14Z)-OH(5S)); PC(20:4(8Z,11Z,14Z,17Z)/20:4(6Z,8E,10E,14Z)-2OH(5S,12R)); PC(20:4(8Z,11Z,14Z,17Z)/20:4(7E,9E,11Z,13E)-3OH(5S,6R,15S)); PC(20:4(8Z,11Z,14Z,17Z)/20:4(8Z,11Z,14Z,17Z)-2OH(5S,6R)); PC(20:4(8Z,11Z,14Z,17Z)/20:5(5Z,8Z,10E,14Z,17Z)-OH(12)); PC(20:4(8Z,11Z,14Z,17Z)/20:5(5Z,8Z,11Z,14Z,16E)-OH(18)); PC(20:4(8Z,11Z,14Z,17Z)/20:5(5Z,8Z,11Z,14Z,16E)-OH(18R)); PC(20:4(8Z,11Z,14Z,17Z)/20:5(6E,8Z,11Z,14Z,17Z)-OH(5)); PC(20:4(8Z,11Z,14Z,17Z)/20:5(7Z,9Z,11E,13E,17Z)-3OH(5,6,15)); PC(20:4(8Z,11Z,14Z,17Z)/22:5(4Z,7Z,10Z,13Z,19Z)-O(16,17)); PC(20:4(8Z,11Z,14Z,17Z)/22:6(4Z,7Z,10Z,12E,16Z,19Z)-OH(14)); PC(20:4(8Z,11Z,14Z,17Z)/22:6(4Z,7Z,10Z,13E,15E,19Z)-OH(17)); PC(20:4(8Z,11Z,14Z,17Z)/22:6(4Z,7Z,11E,13Z,15E,19Z)-2OH(10S,17)); PC(20:4(8Z,11Z,14Z,17Z)/22:6(4Z,8Z,10Z,13Z,16Z,19Z)-OH(7)); PC(20:4(8Z,11Z,14Z,17Z)/22:6(5Z,7Z,10Z,13Z,16Z,19Z)-OH(4)); PC(20:4(8Z,11Z,14Z,17Z)/22:6(5Z,8E,10Z,13Z,15E,19Z)-2OH(7S, 17S)); PC(20:4(8Z,11Z,14Z,17Z)/5-iso PGF2VI); PC(20:4(8Z,11Z,14Z,17Z)/6 keto-PGF1alpha); PC(20:4(8Z,11Z,14Z,17Z)/LTE4); PC(20:4(8Z,11Z,14Z,17Z)/PGD1); PC(20:4(8Z,11Z,14Z,17Z)/PGD2); PC(20:4(8Z,11Z,14Z,17Z)/PGE1); PC(20:4(8Z,11Z,14Z,17Z)/PGE2); PC(20:4(8Z,11Z,14Z,17Z)/PGF1alpha); PC(20:4(8Z,11Z,14Z,17Z)/PGF2alpha); PC(20:4(8Z,11Z,14Z,17Z)/PGJ2); PC(20:4(8Z,11Z,14Z,17Z)/TXB2); PC(20:5(5Z,8Z,10E,14Z,17Z)-OH(12)/14:0); PC(20:5(5Z,8Z,10E,14Z,17Z)-OH(12)/14:1(9Z)); PC(20:5(5Z,8Z,10E,14Z,17Z)-OH(12)/15:0); PC(20:5(5Z,8Z,10E,14Z,17Z)-OH(12)/16:0); PC(20:5(5Z,8Z,10E,14Z,17Z)-OH(12)/16:1(9Z)); PC(20:5(5Z,8Z,10E,14Z,17Z)-OH(12)/17:0); PC(20:5(5Z,8Z,10E,14Z,17Z)-OH(12)/18:0); PC(20:5(5Z,8Z,10E,14Z,17Z)-OH(12)/18:1(11Z)); PC(20:5(5Z,8Z,10E,14Z,17Z)-OH(12)/18:1(9Z)); PC(20:5(5Z,8Z,10E,14Z,17Z)-OH(12)/18:2(9Z,12Z)); PC(20:5(5Z,8Z,10E,14Z,17Z)-OH(12)/18:3(6Z,9Z,12Z)); PC(20:5(5Z,8Z,10E,14Z,17Z)-OH(12)/18:3(9Z,12Z,15Z)); PC(20:5(5Z,8Z,10E,14Z,17Z)-OH(12)/18:4(6Z,9Z,12Z,15Z)); PC(20:5(5Z,8Z,10E,14Z,17Z)-OH(12)/20:0); PC(20:5(5Z,8Z,10E,14Z,17Z)-OH(12)/20:1(11Z)); PC(20:5(5Z,8Z,10E,14Z,17Z)-OH(12)/20:2(11Z,14Z)); PC(20:5(5Z,8Z,10E,14Z,17Z)-OH(12)/20:3(5Z,8Z,11Z)); PC(20:5(5Z,8Z,10E,14Z,17Z)-OH(12)/20:3(8Z,11Z,14Z)); PC(20:5(5Z,8Z,10E,14Z,17Z)-OH(12)/20:4(5Z,8Z,11Z,14Z)); PC(20:5(5Z,8Z,10E,14Z,17Z)-OH(12)/20:4(8Z,11Z,14Z,17Z)); PC(20:5(5Z,8Z,10E,14Z,17Z)-OH(12)/20:5(5Z,8Z,11Z,14Z,17Z)); PC(20:5(5Z,8Z,10E,14Z,17Z)-OH(12)/22:0); PC(20:5(5Z,8Z,10E,14Z,17Z)-OH(12)/22:1(13Z)); PC(20:5(5Z,8Z,10E,14Z,17Z)-OH(12)/22:2(13Z,16Z)); PC(20:5(5Z,8Z,10E,14Z,17Z)-OH(12)/22:3(10Z,13Z,16Z)); PC(20:5(5Z,8Z,10E,14Z,17Z)-OH(12)/22:4(7Z,10Z,13Z,16Z)); PC(20:5(5Z,8Z,10E,14Z,17Z)-OH(12)/22:5(4Z,7Z,10Z,13Z,16Z)); PC(20:5(5Z,8Z,10E,14Z,17Z)-OH(12)/22:5(7Z,10Z,13Z,16Z,19Z)); PC(20:5(5Z,8Z,10E,14Z,17Z)-OH(12)/22:6(4Z,7Z,10Z,13Z,16Z,19Z)); PC(20:5(5Z,8Z,10E,14Z,17Z)-OH(12)/24:0); PC(20:5(5Z,8Z,10E,14Z,17Z)-OH(12)/24:1(15Z)); PC(20:5(5Z,8Z,10E,14Z,17Z)-OH(12)/2:0); PC(20:5(5Z,8Z,10E,14Z,17Z)-OH(12)/DiMe(11,3)); PC(20:5(5Z,8Z,10E,14Z,17Z)-OH(12)/DiMe(11,5)); PC(20:5(5Z,8Z,10E,14Z,17Z)-OH(12)/DiMe(13,5)); PC(20:5(5Z,8Z,10E,14Z,17Z)-OH(12)/DiMe(9,3)); PC(20:5(5Z,8Z,10E,14Z,17Z)-OH(12)/DiMe(9,5)); PC(20:5(5Z,8Z,10E,14Z,17Z)-OH(12)/P-16:0); PC(20:5(5Z,8Z,10E,14Z,17Z)-OH(12)/P-18:0); PC(20:5(5Z,8Z,10E,14Z,17Z)-OH(12)/P-18:1(11Z)); PC(20:5(5Z,8Z,10E,14Z,17Z)-OH(12)/P-18:1(9Z)); PC(20:5(5Z,8Z,11Z,14Z,16E)-OH(18)/14:0); PC(20:5(5Z,8Z,11Z,14Z,16E)-OH(18)/14:1(9Z)); PC(20:5(5Z,8Z,11Z,14Z,16E)-OH(18)/15:0); PC(20:5(5Z,8Z,11Z,14Z,16E)-OH(18)/16:0); PC(20:5(5Z,8Z,11Z,14Z,16E)-OH(18)/16:1(9Z)); PC(20:5(5Z,8Z,11Z,14Z,16E)-OH(18)/17:0); PC(20:5(5Z,8Z,11Z,14Z,16E)-OH(18)/18:0); PC(20:5(5Z,8Z,11Z,14Z,16E)-OH(18)/18:1(11Z)); PC(20:5(5Z,8Z,11Z,14Z,16E)-OH(18)/18:1(9Z)); PC(20:5(5Z,8Z,11Z,14Z,16E)-OH(18)/18:2(9Z,12Z)); PC(20:5(5Z,8Z,11Z,14Z,16E)-OH(18)/18:3(6Z,9Z,12Z)); PC(20:5(5Z,8Z,11Z,14Z,16E)-OH(18)/18:3(9Z,12Z,15Z)); PC(20:5(5Z,8Z,11Z,14Z,16E)-OH(18)/18:4(6Z,9Z,12Z,15Z)); PC(20:5(5Z,8Z,11Z,14Z,16E)-OH(18)/20:0); PC(20:5(5Z,8Z,11Z,14Z,16E)-OH(18)/20:1(11Z)); PC(20:5(5Z,8Z,11Z,14Z,16E)-OH(18)/20:2(11Z,14Z)); PC(20:5(5Z,8Z,11Z,14Z,16E)-OH(18)/20:3(5Z,8Z,11Z)); PC(20:5(5Z,8Z,11Z,14Z,16E)-OH(18)/20:3(8Z,11Z,14Z)); PC(20:5(5Z,8Z,11Z,14Z,16E)-OH(18)/20:4(5Z,8Z,11Z,14Z)); PC(20:5(5Z,8Z,11Z,14Z,16E)-OH(18)/20:4(8Z,11Z,14Z,17Z)); PC(20:5(5Z,8Z,11Z,14Z,16E)-OH(18)/20:5(5Z,8Z,11Z,14Z,17Z)); PC(20:5(5Z,8Z,11Z,14Z,16E)-OH(18)/22:0); PC(20:5(5Z,8Z,11Z,14Z,16E)-OH(18)/22:1(13Z)); PC(20:5(5Z,8Z,11Z,14Z,16E)-OH(18)/22:2(13Z,16Z)); PC(20:5(5Z,8Z,11Z,14Z,16E)-OH(18)/22:3(10Z,13Z,16Z)); PC(20:5(5Z,8Z,11Z,14Z,16E)-OH(18)/22:4(7Z,10Z,13Z,16Z)); PC(20:5(5Z,8Z,11Z,14Z,16E)-OH(18)/22:5(4Z,7Z,10Z,13Z,16Z)); PC(20:5(5Z,8Z,11Z,14Z,16E)-OH(18)/22:5(7Z,10Z,13Z,16Z,19Z)); PC(20:5(5Z,8Z,11Z,14Z,16E)-OH(18)/22:6(4Z,7Z,10Z,13Z,16Z,19Z)); PC(20:5(5Z,8Z,11Z,14Z,16E)-OH(18)/24:0); PC(20:5(5Z,8Z,11Z,14Z,16E)-OH(18)/24:1(15Z)); PC(20:5(5Z,8Z,11Z,14Z,16E)-OH(18)/2:0); PC(20:5(5Z,8Z,11Z,14Z,16E)-OH(18)/DiMe(11,3)); PC(20:5(5Z,8Z,11Z,14Z,16E)-OH(18)/DiMe(11,5)); PC(20:5(5Z,8Z,11Z,14Z,16E)-OH(18)/DiMe(13,5)); PC(20:5(5Z,8Z,11Z,14Z,16E)-OH(18)/DiMe(9,3)); PC(20:5(5Z,8Z,11Z,14Z,16E)-OH(18)/DiMe(9,5)); PC(20:5(5Z,8Z,11Z,14Z,16E)-OH(18)/P-16:0); PC(20:5(5Z,8Z,11Z,14Z,16E)-OH(18)/P-18:0); PC(20:5(5Z,8Z,11Z,14Z,16E)-OH(18)/P-18:1(11Z)); PC(20:5(5Z,8Z,11Z,14Z,16E)-OH(18)/P-18:1(9Z)); PC(20:5(5Z,8Z,11Z,14Z,16E)-OH(18R)/14:0); PC(20:5(5Z,8Z,11Z,14Z,16E)-OH(18R)/14:1(9Z)); PC(20:5(5Z,8Z,11Z,14Z,16E)-OH(18R)/15:0); PC(20:5(5Z,8Z,11Z,14Z,16E)-OH(18R)/16:0); PC(20:5(5Z,8Z,11Z,14Z,16E)-OH(18R)/16:1(9Z)); PC(20:5(5Z,8Z,11Z,14Z,16E)-OH(18R)/17:0); PC(20:5(5Z,8Z,11Z,14Z,16E)-OH(18R)/18:0); PC(20:5(5Z,8Z,11Z,14Z,16E)-OH(18R)/18:1(11Z)); PC(20:5(5Z,8Z,11Z,14Z,16E)-OH(18R)/18:1(9Z)); PC(20:5(5Z,8Z,11Z,14Z,16E)-OH(18R)/18:2(9Z,12Z)); PC(20:5(5Z,8Z,11Z,14Z,16E)-OH(18R)/18:3(6Z,9Z,12Z)); PC(20:5(5Z,8Z,11Z,14Z,16E)-OH(18R)/18:3(9Z,12Z,15Z)); PC(20:5(5Z,8Z,11Z,14Z,16E)-OH(18R)/18:4(6Z,9Z,12Z,15Z)); PC(20:5(5Z,8Z,11Z,14Z,16E)-OH(18R)/20:0); PC(20:5(5Z,8Z,11Z,14Z,16E)-OH(18R)/20:1(11Z)); PC(20:5(5Z,8Z,11Z,14Z,16E)-OH(18R)/20:2(11Z,14Z)); PC(20:5(5Z,8Z,11Z,14Z,16E)-OH(18R)/20:3(5Z,8Z,11Z)); PC(20:5(5Z,8Z,11Z,14Z,16E)-OH(18R)/20:3(8Z,11Z,14Z)); PC(20:5(5Z,8Z,11Z,14Z,16E)-OH(18R)/20:4(5Z,8Z,11Z,14Z)); PC(20:5(5Z,8Z,11Z,14Z,16E)-OH(18R)/20:4(8Z,11Z,14Z,17Z)); PC(20:5(5Z,8Z,11Z,14Z,16E)-OH(18R)/20:5(5Z,8Z,11Z,14Z,17Z)); PC(20:5(5Z,8Z,11Z,14Z,16E)-OH(18R)/22:0); PC(20:5(5Z,8Z,11Z,14Z,16E)-OH(18R)/22:1(13Z)); PC(20:5(5Z,8Z,11Z,14Z,16E)-OH(18R)/22:2(13Z,16Z)); PC(20:5(5Z,8Z,11Z,14Z,16E)-OH(18R)/22:3(10Z,13Z,16Z)); PC(20:5(5Z,8Z,11Z,14Z,16E)-OH(18R)/22:4(7Z,10Z,13Z,16Z)); PC(20:5(5Z,8Z,11Z,14Z,16E)-OH(18R)/22:5(4Z,7Z,10Z,13Z,16Z)); PC(20:5(5Z,8Z,11Z,14Z,16E)-OH(18R)/22:5(7Z,10Z,13Z,16Z,19Z)); PC(20:5(5Z,8Z,11Z,14Z,16E)-OH(18R)/22:6(4Z,7Z,10Z,13Z,16Z,19Z)); PC(20:5(5Z,8Z,11Z,14Z,16E)-OH(18R)/24:0); PC(20:5(5Z,8Z,11Z,14Z,16E)-OH(18R)/24:1(15Z)); PC(20:5(5Z,8Z,11Z,14Z,16E)-OH(18R)/2:0); PC(20:5(5Z,8Z,11Z,14Z,16E)-OH(18R)/DiMe(11,3)); PC(20:5(5Z,8Z,11Z,14Z,16E)-OH(18R)/DiMe(11,5)); PC(20:5(5Z,8Z,11Z,14Z,16E)-OH(18R)/DiMe(13,5)); PC(20:5(5Z,8Z,11Z,14Z,16E)-OH(18R)/DiMe(9,3)); PC(20:5(5Z,8Z,11Z,14Z,16E)-OH(18R)/DiMe(9,5)); PC(20:5(5Z,8Z,11Z,14Z,16E)-OH(18R)/P-16:0); PC(20:5(5Z,8Z,11Z,14Z,16E)-OH(18R)/P-18:0); PC(20:5(5Z,8Z,11Z,14Z,16E)-OH(18R)/P-18:1(11Z)); PC(20:5(5Z,8Z,11Z,14Z,16E)-OH(18R)/P-18:1(9Z)); PC(20:5(5Z,8Z,11Z,14Z,17Z)/18:1(12Z)-2OH(9,10)); PC(20:5(5Z,8Z,11Z,14Z,17Z)/18:1(12Z)-O(9S,10R)); PC(20:5(5Z,8Z,11Z,14Z,17Z)/18:1(9Z)-O(12,13)); PC(20:5(5Z,8Z,11Z,14Z,17Z)/18:2(10E,12Z)+=O(9)); PC(20:5(5Z,8Z,11Z,14Z,17Z)/18:2(9Z,11E)+=O(13)); PC(20:5(5Z,8Z,11Z,14Z,17Z)/18:3(10,12,15)-OH(9)); PC(20:5(5Z,8Z,11Z,14Z,17Z)/18:3(9,11,15)-OH(13)); PC(20:5(5Z,8Z,11Z,14Z,17Z)/20:3(5Z,11Z,14Z)-O(8,9)); PC(20:5(5Z,8Z,11Z,14Z,17Z)/20:3(5Z,8Z,11Z)-O(14R,15S)); PC(20:5(5Z,8Z,11Z,14Z,17Z)/20:3(5Z,8Z,14Z)-O(11S,12R)); PC(20:5(5Z,8Z,11Z,14Z,17Z)/20:3(6,8,11)-OH(5)); PC(20:5(5Z,8Z,11Z,14Z,17Z)/20:3(8Z,11Z,14Z)-2OH(5,6)); PC(20:5(5Z,8Z,11Z,14Z,17Z)/20:3(8Z,11Z,14Z)-O(5,6)); PC(20:5(5Z,8Z,11Z,14Z,17Z)/20:4(5E,8Z,12Z,14Z)-OH(11R)); PC(20:5(5Z,8Z,11Z,14Z,17Z)/20:4(5Z,7E,11Z,14Z)-OH(9)); PC(20:5(5Z,8Z,11Z,14Z,17Z)/20:4(5Z,8Z,10E,14Z)-OH(12S)); PC(20:5(5Z,8Z,11Z,14Z,17Z)/20:4(5Z,8Z,11Z,13E)+=O(15)); PC(20:5(5Z,8Z,11Z,14Z,17Z)/20:4(5Z,8Z,11Z,13E)-OH(15S)); PC(20:5(5Z,8Z,11Z,14Z,17Z)/20:4(5Z,8Z,11Z,14Z)-OH(16R)); PC(20:5(5Z,8Z,11Z,14Z,17Z)/20:4(5Z,8Z,11Z,14Z)-OH(17)); PC(20:5(5Z,8Z,11Z,14Z,17Z)/20:4(5Z,8Z,11Z,14Z)-OH(18R)); PC(20:5(5Z,8Z,11Z,14Z,17Z)/20:4(5Z,8Z,11Z,14Z)-OH(19S)); PC(20:5(5Z,8Z,11Z,14Z,17Z)/20:4(5Z,8Z,11Z,14Z)-OH(20)); PC(20:5(5Z,8Z,11Z,14Z,17Z)/20:4(6E,8Z,11Z,13E)-2OH(5S,15S)); PC(20:5(5Z,8Z,11Z,14Z,17Z)/20:4(6E,8Z,11Z,14Z)+=O(5)); PC(20:5(5Z,8Z,11Z,14Z,17Z)/20:4(6E,8Z,11Z,14Z)-OH(5S)); PC(20:5(5Z,8Z,11Z,14Z,17Z)/20:4(6Z,8E,10E,14Z)-2OH(5S,12R)); PC(20:5(5Z,8Z,11Z,14Z,17Z)/20:4(7E,9E,11Z,13E)-3OH(5S,6R,15S)); PC(20:5(5Z,8Z,11Z,14Z,17Z)/20:4(8Z,11Z,14Z,17Z)-2OH(5S,6R)); PC(20:5(5Z,8Z,11Z,14Z,17Z)/20:5(5Z,8Z,10E,14Z,17Z)-OH(12)); PC(20:5(5Z,8Z,11Z,14Z,17Z)/20:5(5Z,8Z,11Z,14Z,16E)-OH(18)); PC(20:5(5Z,8Z,11Z,14Z,17Z)/20:5(5Z,8Z,11Z,14Z,16E)-OH(18R)); PC(20:5(5Z,8Z,11Z,14Z,17Z)/20:5(6E,8Z,11Z,14Z,17Z)-OH(5)); PC(20:5(5Z,8Z,11Z,14Z,17Z)/20:5(7Z,9Z,11E,13E,17Z)-3OH(5,6,15)); PC(20:5(5Z,8Z,11Z,14Z,17Z)/22:5(4Z,7Z,10Z,13Z,19Z)-O(16,17)); PC(20:5(5Z,8Z,11Z,14Z,17Z)/22:6(4Z,7Z,10Z,12E,16Z,19Z)-OH(14)); PC(20:5(5Z,8Z,11Z,14Z,17Z)/22:6(4Z,7Z,10Z,13E,15E,19Z)-OH(17)); PC(20:5(5Z,8Z,11Z,14Z,17Z)/22:6(4Z,7Z,11E,13Z,15E,19Z)-2OH(10S,17)); PC(20:5(5Z,8Z,11Z,14Z,17Z)/22:6(4Z,8Z,10Z,13Z,16Z,19Z)-OH(7)); PC(20:5(5Z,8Z,11Z,14Z,17Z)/22:6(5Z,7Z,10Z,13Z,16Z,19Z)-OH(4)); PC(20:5(5Z,8Z,11Z,14Z,17Z)/22:6(5Z,8E,10Z,13Z,15E,19Z)-2OH(7S, 17S)); PC(20:5(5Z,8Z,11Z,14Z,17Z)/5-iso PGF2VI); PC(20:5(5Z,8Z,11Z,14Z,17Z)/6 keto-PGF1alpha); PC(20:5(5Z,8Z,11Z,14Z,17Z)/LTE4); PC(20:5(5Z,8Z,11Z,14Z,17Z)/PGD1); PC(20:5(5Z,8Z,11Z,14Z,17Z)/PGD2); PC(20:5(5Z,8Z,11Z,14Z,17Z)/PGE1); PC(20:5(5Z,8Z,11Z,14Z,17Z)/PGE2); PC(20:5(5Z,8Z,11Z,14Z,17Z)/PGF1alpha); PC(20:5(5Z,8Z,11Z,14Z,17Z)/PGF2alpha); PC(20:5(5Z,8Z,11Z,14Z,17Z)/PGJ2); PC(20:5(5Z,8Z,11Z,14Z,17Z)/TXB2); PC(20:5(6E,8Z,11Z,14Z,17Z)-OH(5)/14:0); PC(20:5(6E,8Z,11Z,14Z,17Z)-OH(5)/14:1(9Z)); PC(20:5(6E,8Z,11Z,14Z,17Z)-OH(5)/15:0); PC(20:5(6E,8Z,11Z,14Z,17Z)-OH(5)/16:0); PC(20:5(6E,8Z,11Z,14Z,17Z)-OH(5)/16:1(9Z)); PC(20:5(6E,8Z,11Z,14Z,17Z)-OH(5)/17:0); PC(20:5(6E,8Z,11Z,14Z,17Z)-OH(5)/18:0); PC(20:5(6E,8Z,11Z,14Z,17Z)-OH(5)/18:1(11Z)); PC(20:5(6E,8Z,11Z,14Z,17Z)-OH(5)/18:1(9Z)); PC(20:5(6E,8Z,11Z,14Z,17Z)-OH(5)/18:2(9Z,12Z)); PC(20:5(6E,8Z,11Z,14Z,17Z)-OH(5)/18:3(6Z,9Z,12Z)); PC(20:5(6E,8Z,11Z,14Z,17Z)-OH(5)/18:3(9Z,12Z,15Z)); PC(20:5(6E,8Z,11Z,14Z,17Z)-OH(5)/18:4(6Z,9Z,12Z,15Z)); PC(20:5(6E,8Z,11Z,14Z,17Z)-OH(5)/20:0); PC(20:5(6E,8Z,11Z,14Z,17Z)-OH(5)/20:1(11Z)); PC(20:5(6E,8Z,11Z,14Z,17Z)-OH(5)/20:2(11Z,14Z)); PC(20:5(6E,8Z,11Z,14Z,17Z)-OH(5)/20:3(5Z,8Z,11Z)); PC(20:5(6E,8Z,11Z,14Z,17Z)-OH(5)/20:3(8Z,11Z,14Z)); PC(20:5(6E,8Z,11Z,14Z,17Z)-OH(5)/20:4(5Z,8Z,11Z,14Z)); PC(20:5(6E,8Z,11Z,14Z,17Z)-OH(5)/20:4(8Z,11Z,14Z,17Z)); PC(20:5(6E,8Z,11Z,14Z,17Z)-OH(5)/20:5(5Z,8Z,11Z,14Z,17Z)); PC(20:5(6E,8Z,11Z,14Z,17Z)-OH(5)/22:0); PC(20:5(6E,8Z,11Z,14Z,17Z)-OH(5)/22:1(13Z)); PC(20:5(6E,8Z,11Z,14Z,17Z)-OH(5)/22:2(13Z,16Z)); PC(20:5(6E,8Z,11Z,14Z,17Z)-OH(5)/22:3(10Z,13Z,16Z)); PC(20:5(6E,8Z,11Z,14Z,17Z)-OH(5)/22:4(7Z,10Z,13Z,16Z)); PC(20:5(6E,8Z,11Z,14Z,17Z)-OH(5)/22:5(4Z,7Z,10Z,13Z,16Z)); PC(20:5(6E,8Z,11Z,14Z,17Z)-OH(5)/22:5(7Z,10Z,13Z,16Z,19Z)); PC(20:5(6E,8Z,11Z,14Z,17Z)-OH(5)/22:6(4Z,7Z,10Z,13Z,16Z,19Z)); PC(20:5(6E,8Z,11Z,14Z,17Z)-OH(5)/24:0); PC(20:5(6E,8Z,11Z,14Z,17Z)-OH(5)/24:1(15Z)); PC(20:5(6E,8Z,11Z,14Z,17Z)-OH(5)/2:0); PC(20:5(6E,8Z,11Z,14Z,17Z)-OH(5)/DiMe(11,3)); PC(20:5(6E,8Z,11Z,14Z,17Z)-OH(5)/DiMe(11,5)); PC(20:5(6E,8Z,11Z,14Z,17Z)-OH(5)/DiMe(13,5)); PC(20:5(6E,8Z,11Z,14Z,17Z)-OH(5)/DiMe(9,3)); PC(20:5(6E,8Z,11Z,14Z,17Z)-OH(5)/DiMe(9,5)); PC(20:5(6E,8Z,11Z,14Z,17Z)-OH(5)/P-16:0); PC(20:5(6E,8Z,11Z,14Z,17Z)-OH(5)/P-18:0); PC(20:5(6E,8Z,11Z,14Z,17Z)-OH(5)/P-18:1(11Z)); PC(20:5(6E,8Z,11Z,14Z,17Z)-OH(5)/P-18:1(9Z)); PC(20:5(7Z,9Z,11E,13E,17Z)-3OH(5,6,15)/14:0); PC(20:5(7Z,9Z,11E,13E,17Z)-3OH(5,6,15)/14:1(9Z)); PC(20:5(7Z,9Z,11E,13E,17Z)-3OH(5,6,15)/15:0); PC(20:5(7Z,9Z,11E,13E,17Z)-3OH(5,6,15)/16:0); PC(20:5(7Z,9Z,11E,13E,17Z)-3OH(5,6,15)/16:1(9Z)); PC(20:5(7Z,9Z,11E,13E,17Z)-3OH(5,6,15)/17:0); PC(20:5(7Z,9Z,11E,13E,17Z)-3OH(5,6,15)/18:0); PC(20:5(7Z,9Z,11E,13E,17Z)-3OH(5,6,15)/18:1(11Z)); PC(20:5(7Z,9Z,11E,13E,17Z)-3OH(5,6,15)/18:1(9Z)); PC(20:5(7Z,9Z,11E,13E,17Z)-3OH(5,6,15)/18:2(9Z,12Z)); PC(20:5(7Z,9Z,11E,13E,17Z)-3OH(5,6,15)/18:3(6Z,9Z,12Z)); PC(20:5(7Z,9Z,11E,13E,17Z)-3OH(5,6,15)/18:3(9Z,12Z,15Z)); PC(20:5(7Z,9Z,11E,13E,17Z)-3OH(5,6,15)/18:4(6Z,9Z,12Z,15Z)); PC(20:5(7Z,9Z,11E,13E,17Z)-3OH(5,6,15)/20:0); PC(20:5(7Z,9Z,11E,13E,17Z)-3OH(5,6,15)/20:1(11Z)); PC(20:5(7Z,9Z,11E,13E,17Z)-3OH(5,6,15)/20:2(11Z,14Z)); PC(20:5(7Z,9Z,11E,13E,17Z)-3OH(5,6,15)/20:3(5Z,8Z,11Z)); PC(20:5(7Z,9Z,11E,13E,17Z)-3OH(5,6,15)/20:3(8Z,11Z,14Z)); PC(20:5(7Z,9Z,11E,13E,17Z)-3OH(5,6,15)/20:4(5Z,8Z,11Z,14Z)); PC(20:5(7Z,9Z,11E,13E,17Z)-3OH(5,6,15)/20:4(8Z,11Z,14Z,17Z)); PC(20:5(7Z,9Z,11E,13E,17Z)-3OH(5,6,15)/20:5(5Z,8Z,11Z,14Z,17Z)); PC(20:5(7Z,9Z,11E,13E,17Z)-3OH(5,6,15)/22:0); PC(20:5(7Z,9Z,11E,13E,17Z)-3OH(5,6,15)/22:1(13Z)); PC(20:5(7Z,9Z,11E,13E,17Z)-3OH(5,6,15)/22:2(13Z,16Z)); PC(20:5(7Z,9Z,11E,13E,17Z)-3OH(5,6,15)/22:3(10Z,13Z,16Z)); PC(20:5(7Z,9Z,11E,13E,17Z)-3OH(5,6,15)/22:4(7Z,10Z,13Z,16Z)); PC(20:5(7Z,9Z,11E,13E,17Z)-3OH(5,6,15)/22:5(4Z,7Z,10Z,13Z,16Z)); PC(20:5(7Z,9Z,11E,13E,17Z)-3OH(5,6,15)/22:5(7Z,10Z,13Z,16Z,19Z)); PC(20:5(7Z,9Z,11E,13E,17Z)-3OH(5,6,15)/22:6(4Z,7Z,10Z,13Z,16Z,19Z)); PC(20:5(7Z,9Z,11E,13E,17Z)-3OH(5,6,15)/24:0); PC(20:5(7Z,9Z,11E,13E,17Z)-3OH(5,6,15)/24:1(15Z)); PC(20:5(7Z,9Z,11E,13E,17Z)-3OH(5,6,15)/2:0); PC(20:5(7Z,9Z,11E,13E,17Z)-3OH(5,6,15)/DiMe(11,3)); PC(20:5(7Z,9Z,11E,13E,17Z)-3OH(5,6,15)/DiMe(11,5)); PC(20:5(7Z,9Z,11E,13E,17Z)-3OH(5,6,15)/DiMe(13,5)); PC(20:5(7Z,9Z,11E,13E,17Z)-3OH(5,6,15)/DiMe(9,3)); PC(20:5(7Z,9Z,11E,13E,17Z)-3OH(5,6,15)/DiMe(9,5)); PC(20:5(7Z,9Z,11E,13E,17Z)-3OH(5,6,15)/P-16:0); PC(20:5(7Z,9Z,11E,13E,17Z)-3OH(5,6,15)/P-18:0); PC(20:5(7Z,9Z,11E,13E,17Z)-3OH(5,6,15)/P-18:1(11Z)); PC(20:5(7Z,9Z,11E,13E,17Z)-3OH(5,6,15)/P-18:1(9Z)); PC(22:0/18:1(12Z)-2OH(9,10)); PC(22:0/18:1(12Z)-O(9S,10R)); PC(22:0/18:1(9Z)-O(12,13)); PC(22:0/18:2(10E,12Z)+=O(9))